# Cardiolipin Biosynthesis CL(20:2(11Z,14Z)/14:0/22:5(4Z,7Z,10Z,13Z,16Z)/20:5(5Z,8Z,11Z,14Z,17Z)) (SMP0661111)

Organism: Rattus norvegicus
Category: Metabolite Pathway / Metabolic

## Summary
Cardiolipin (CL) is an important component of the inner mitochondrial membrane where it constitutes about 20% of the total lipid composition. It is essential for the optimal function of numerous enzymes that are involved in mitochondrial energy metabolism (Wikipedia). Cardiolipin biosynthesis occurs mainly in the mitochondria, but there also exists an alternative synthesis route for CDP-diacylglycerol that takes place in the endoplasmic reticulum. This second route may supplement this pathway. All membrane-localized enzymes are coloured dark green in the image. First, dihydroxyacetone phosphate (or glycerone phosphate) from glycolysis is used by the cytosolic enzyme glycerol-3-phosphate dehydrogenase [NAD(+)] to synthesize sn-glycerol 3-phosphate. Second, the mitochondrial outer membrane enzyme glycerol-3-phosphate acyltransferase esterifies an acyl-group to the sn-1 position of sn-glycerol 3-phosphate to form 1-acyl-sn-glycerol 3-phosphate (lysophosphatidic acid or LPA). Third, the enzyme 1-acyl-sn-glycerol-3-phosphate acyltransferase converts LPA into phosphatidic acid (PA or 1,2-diacyl-sn-glycerol 3-phosphate) by esterifying an acyl-group to the sn-2 position of the glycerol backbone. PA is then transferred to the inner mitochondrial membrane to continue cardiolipin synthesis. Fourth, magnesium-dependent phosphatidate cytidylyltransferase catalyzes the conversion of PA into CDP-diacylglycerol. Fifth, CDP-diacylglycerol--glycerol-3-phosphate 3-phosphatidyltransferase synthesizes phosphatidylglycerophosphate (PGP). Sixth, phosphatidylglycerophosphatase and protein-tyrosine phosphatase dephosphorylates PGP to form phosphatidylglycerol (PG). Last, cardiolipin synthase catalyzes the synthesis of cardiolipin by transferring a phosphatidyl group from a second CDP-diacylglycerol to PG. It requires a divalent metal cation cofactor.

## References
PMID 15057822, PMID 22673903, PMID 15489334, PMID 15632090